Aminosugar metabolism in Ruminococcaceae nov ERR2221397
Subsystem of AGORA2 Ruminococcaceae nov ERR2221397, a genome-scale metabolic model of Ruminococcaceae nov ERR2221397, version 2.01. It holds 8 reactions and 9 genes.

1. Hexosaminidase, EC 3.2.1.52
   N,N-diacetylchitobiose + H2O <=> 2 N-acetyl-D-glucosamine  (cytosol)
   Genes: ERR2221397.contigs.RAST.CDS.714

2. Glutamine-Fructose-6-Phosphate Transaminase, EC 2.6.1.16
   D-Fructose 6-phosphate + L-glutamine => D-Glucosamine 6-phosphate + L-glutamate  (cytosol)
   Genes: ERR2221397.contigs.RAST.CDS.357

3. UDP-N-Acetylglucosamine Diphosphorylase, EC 2.7.7.23
   N-Acetyl-D-glucosamine 1-phosphate + H+ + UTP => Diphosphate + UDP-N-acetyl-alpha-D-glucosamine(2-)  (cytosol)
   Genes: ERR2221397.contigs.RAST.CDS.2219 and ERR2221397.contigs.RAST.CDS.2219

4. UDP-N-acetylglucosamine 2-epimerase, EC 5.1.3.14
   UDP-N-acetyl-alpha-D-glucosamine(2-) <=> UDP-N-acetyl-D-mannosamine  (cytosol)
   Genes: ERR2221397.contigs.RAST.CDS.282

5. beta-1,4-N-acetylmannosaminyltransferase, EC 2.4.1.187
   UDP-N-acetyl-D-mannosamine + Undecaprenyl diphospho N-acetyl-glucosamine <=> N-Acetyl-beta-D-mannosaminyl-1,4-N-acetyl-D- glucosaminyldiphosphoundecaprenol + H+ + UDP  (cytosol)
   Genes: ERR2221397.contigs.RAST.CDS.2386

6. UDP-N-acetyl-D-glucosamine 2-epimerase (Hydrolysis), EC 3.2.1.183, 5.1.3.14, 5.1.3.7
   H2O + UDP-N-acetyl-alpha-D-glucosamine(2-) <=> N-acetyl-D-mannosamine + H+ + UDP  (cytosol)
   Genes: ERR2221397.contigs.RAST.CDS.282

7. UDP-N-Acetylglucosamine 4-Epimerase, EC 5.1.3.7
   UDP-N-acetyl-alpha-D-glucosamine(2-) <=> UDP-N-acetyl-D-galactosamine(2-)  (cytosol)
   Genes: ERR2221397.contigs.RAST.CDS.1146

8. UDP-N-acetylglucosamine 1-carboxyvinyltransferase (EC 2.5.1.7)
   Phosphoenolpyruvate + UDP-N-acetyl-alpha-D-glucosamine(2-) <=> phosphate + UDP-N-acetyl-3-O-(1-carboxyvinyl)-D-glucosamine  (cytosol)
   Genes: ERR2221397.contigs.RAST.CDS.1651 or ERR2221397.contigs.RAST.CDS.1914 or ERR2221397.contigs.RAST.CDS.838